. (ModelSEED/MicrobiomeNotebooks): Taurine and hypotaurine metabolism
Organism: Marvinbryantia formatexigens DSM 14469
3 reactions and 2 genes.
The model file names no subsystems; reactions are grouped by the subsystem or pathway that their identifiers have in BiGG, VMH, KEGG or MetaCyc, so a group may be only a fragment of its pathway.

- ATP + Acetate <=> ADP + Acetylphosphate in the cytosol. ATP:acetate phosphotransferase (EC 2.7.2.1, 2.7.2.15), encoded by GEHMID_19015.
- Phosphate + Acetyl-CoA <=> CoA + Acetylphosphate in the cytosol. acetyl-CoA:phosphate acetyltransferase (EC 2.3.1.8), encoded by GEHMID_19010.
- Sulfite + Acetylphosphate => Phosphate + Sulfoacetaldehyde in the cytosol. acetyl-phosphate:sulfite S-acetyltransferase (acyl-phosphate hydrolysing, 2-oxoethyl-forming) (EC 2.3.3.15), no gene assigned.